One subsystem of Burkholderia.gladioli_18_model (LanCong07/maize), a genome-scale metabolic model of Burkholderia gladioli: 13 reactions and 2 genes.
The model file names no subsystems; reactions are grouped by the subsystem or pathway that their identifiers have in BiGG, VMH, KEGG or MetaCyc, so a group may be only a fragment of its pathway.

reaction | equation | compartment | EC | gene rule | PMID
Ampicilin  transport out via proton antiport TtgABC system  periplasmexternal | Ampicillin [periplasm] + H+ [periplasm] → Ampicillin [extracellular space] + H+ [cytosol] | several | - | bin1_SPAdes_re_assembly_contigs_fa_149 | -
Chloramphenicol extrusion | Chloramphenicol [cytosol] + H+ [periplasm] → Chloramphenicol [extracellular space] + H+ [cytosol] | several | - | bin1_SPAdes_re_assembly_contigs_fa_149 | -
Formaldehyde extrusion pump | Formaldehyde [cytosol] + H+ [periplasm] → Formaldehyde [extracellular space] + H+ [cytosol] | several | - | bin1_SPAdes_re_assembly_contigs_fa_150 | -
Indole 3 acetic acid export  periplasm | H+ [periplasm] + Indole 3 acetate [cytosol] → H+ [cytosol] + Indole 3 acetate [periplasm] | several | - | - | -
Indole transport out via proton antiport  cytosolexternal | H+ [periplasm] + Indole [cytosol] → H+ [cytosol] + Indole [extracellular space] | several | - | bin1_SPAdes_re_assembly_contigs_fa_149 | -
Indole transport out via proton antiport  periplasmexternal | H+ [periplasm] + Indole [periplasm] → H+ [cytosol] + Indole [extracellular space] | several | - | bin1_SPAdes_re_assembly_contigs_fa_149 | -
M xylene  transport out via proton antiport  cytosolexternal | H+ [periplasm] + M-Xylene [cytosol] → H+ [cytosol] + M-Xylene [extracellular space] | several | - | bin1_SPAdes_re_assembly_contigs_fa_149 | -
M xylene transport out via proton antiport  periplasmexternal | H+ [periplasm] + M-Xylene [periplasm] → H+ [cytosol] + M-Xylene [extracellular space] | several | - | bin1_SPAdes_re_assembly_contigs_fa_149 | -
P xylene  transport out via proton antiport  cytosolexternal | H+ [periplasm] + P-methyltoluene [cytosol] → H+ [cytosol] + P-methyltoluene [extracellular space] | several | - | bin1_SPAdes_re_assembly_contigs_fa_149 | -
P xylene transport out via proton antiport  periplasmexternal | H+ [periplasm] + P-methyltoluene [periplasm] → H+ [cytosol] + P-methyltoluene [extracellular space] | several | - | bin1_SPAdes_re_assembly_contigs_fa_149 | -
Toluene  transport out via proton antiport  cytosolexternal | H+ [periplasm] + Toluene [cytosol] → H+ [cytosol] + Toluene [extracellular space] | several | - | bin1_SPAdes_re_assembly_contigs_fa_149 | -
Toluene transport out via proton antiport  periplasmexternal | H+ [periplasm] + Toluene [periplasm] → H+ [cytosol] + Toluene [extracellular space] | several | - | bin1_SPAdes_re_assembly_contigs_fa_149 | -
Tetracycline transport via TtgABC  system | H+ [periplasm] + Tetracycline [cytosol] → H+ [cytosol] + Tetracycline [extracellular space] | several | - | bin1_SPAdes_re_assembly_contigs_fa_149 | -

Genes: bin1_SPAdes_re_assembly_contigs_fa_149, bin1_SPAdes_re_assembly_contigs_fa_150

Subsystem: Transport, solvent extrusion